AGORA2 Staphylococcus aureus M0177: Fatty acid oxidation
Organism: Staphylococcus aureus M0177
9 reactions and 8 genes.

- Acetyl-CoA + Butanoyl-CoA <-> 3-Oxohexanoyl-CoA + Coenzyme A in the cytosol. acetyl-CoA C-acyltransferase (butanoyl-CoA) (r) (EC 2.3.1.16), encoded by (UG9_RS16240 or UG9_RS04550 or UG9_RS16840) or (UG9_RS04550 or UG9_RS16840). MetaNetX MNXR343.
- Acetyl-CoA + Hexanoyl-CoA (n-C6:0CoA) <-> 3-Oxooctanoyl-CoA + Coenzyme A in the cytosol. acetyl-CoA C-acyltransferase (hexanoyl-CoA) (r) (EC 2.3.1.16), encoded by UG9_RS16240 or UG9_RS16840 or UG9_RS04550. MetaNetX MNXR344.
- Acetyl-CoA + Octanoyl-CoA (n-C8:0CoA) <-> 3-Oxodecanoyl-CoA + Coenzyme A in the cytosol. acetyl-CoA C-acyltransferase (octanoyl-CoA) (r) (EC 2.3.1.16), encoded by UG9_RS16840 or UG9_RS04550 or UG9_RS16240. MetaNetX MNXR345.
- Acetyl-CoA + Decanoyl-CoA (n-C10:0CoA) <-> 3-Oxododecanoyl-CoA + Coenzyme A in the cytosol. acetyl-CoA C-acyltransferase (decanoyl-CoA) (r) (EC 2.3.1.16), encoded by UG9_RS16240 or UG9_RS04550 or UG9_RS16840. MetaNetX MNXR346.
- Acetyl-CoA + Dodecanoyl-CoA (n-C12:0CoA) <-> 3-Oxotetradecanoyl-CoA + Coenzyme A in the cytosol. acetyl-CoA C-acyltransferase (dodecanoyl-CoA) (r) (EC 2.3.1.16), encoded by UG9_RS16240 or UG9_RS04550 or UG9_RS16840. MetaNetX MNXR347.
- Acetyl-CoA + Tetradecanoyl-CoA (n-C14:0CoA) <-> 3-oxopalmitoyl-CoA(4-) + Coenzyme A in the cytosol. acetyl-CoA C-acyltransferase (tetradecanoyl-CoA) (r) (EC 2.3.1.16), encoded by UG9_RS16840 or UG9_RS04550 or UG9_RS16240. MetaNetX MNXR348.
- Acetyl-CoA + ATP + Bicarbonate -> ADP + proton + Malonyl-CoA + hydrogenphosphate in the cytosol. Acetyl Coenzyme A Carboxylase (EC 6.4.1.2), encoded by UG9_RS09585 or UG9_RS09590. Rhea 11311; KEGG R00742; MetaNetX MNXR95219.
- acyl carrier protein + Malonyl-CoA <-> Coenzyme A + Malonyl-[acyl-carrier protein] in the cytosol. Malonyl Coenzyme A-Acp Transacylase (EC 2.3.1.85), encoded by UG9_RS07745. MetaNetX MNXR35619.
- acyl carrier protein + Acetyl-CoA <-> Acetyl-ACP + Coenzyme A in the cytosol. Acetyl Coenzyme A Acp Transacylase (EC 2.3.1.38), encoded by UG9_RS06535 and UG9_RS06530. MetaNetX MNXR35617.

Genes: UG9_RS16240, UG9_RS04550, UG9_RS16840, UG9_RS09585, UG9_RS09590, UG9_RS06535, UG9_RS06530, UG9_RS07745